1929999.0 (lanl/friendlyNets): Thiamine metabolism
Organism: Bacteroides sp. Phil13
10 reactions and 8 genes.
The model file names no subsystems; reactions are grouped by the subsystem or pathway that their identifiers have in BiGG, VMH, KEGG or MetaCyc, so a group may be only a fragment of its pathway.

1. ATP:4-amino-5-hydroxymethyl-2-methylpyrimidine 5-phosphotransferase, EC 2.7.1.49
   Toxopyrimidine + ATP -> 4-Amino-5-phosphomethyl-2-methylpyrimidine + ADP + H+  (cytosol)
   Genes: WP_122142095.1

2. ATP:4-amino-2-methyl-5-phosphomethylpyrimidine phosphotransferase, EC 2.7.4.7
   ATP + H+ + 4-Amino-5-phosphomethyl-2-methylpyrimidine -> ADP + 4-Amino-2-methyl-5-diphosphomethylpyrimidine  (cytosol)
   Genes: WP_122142095.1

3. 2-methyl-4-amino-5-hydroxymethylpyrimidine-diphosphate:4-methyl-5-(2-phosphoethyl)-thiazole 2-methyl-4-aminopyridine-5-methenyltransferase, EC 2.5.1.3
   4-Methyl-5--2-phosphoethyl-thiazole + 4-Amino-2-methyl-5-diphosphomethylpyrimidine -> Thiamine phosphate + PPi  (cytosol)
   Genes: WP_122142184.1

4. ATP:thiamin-phosphate phosphotransferase, EC 2.7.4.16
   ATP + H+ + Thiamine phosphate -> ADP + TPP  (cytosol)
   Genes: WP_009292735.1

5. thiamine-phosphate diphosphorylase, EC 2.5.1.3
   2 H+ + 4-Amino-2-methyl-5-diphosphomethylpyrimidine + 2-(2-Carboxy-4-methylthiazol-5-yl)ethyl phosphate -> CO2 + PPi + Thiamine phosphate  (cytosol)
   Genes: WP_122142184.1

6. thiC (gene name), EC 4.1.99.17
   S-Adenosyl-L-methionine + AIR <-> CO + Formate + L-Methionine + H+ + 4-Amino-5-phosphomethyl-2-methylpyrimidine + 5'-Deoxyadenosine  (cytosol)
   Genes: WP_032530984.1

7. ATP:thiamine diphosphotransferase, EC 2.7.6.2
   Thiamin + ATP -> TPP + AMP + H+  (cytosol)
   Genes: WP_005810634.1

8. 1-Deoxy-D-xylulose-5-phosphate pyruvate-lyase (carboxylating), EC 2.2.1.7
   Pyruvate + H+ + Glyceraldehyde3-phosphate -> CO2 + 1-deoxy-D-xylulose5-phosphate  (cytosol)
   Genes: WP_122141686.1

9. ATP:4-methyl-5-(2-hydroxyethyl)-thiazole 2-phosphotransferase, EC 2.7.1.50
   4-Methyl-5--2-hydroxyethyl-thiazole + ATP -> ADP + H+ + 4-Methyl-5--2-phosphoethyl-thiazole  (cytosol)
   Genes: WP_005820619.1

10. 2-(2-carboxy-4-methylthiazol-5-yl)ethyl phosphate isomerase, EC 5.3.99.10
   (2R,5Z)-4-methyl-5-[2-(phosphonatooxy)ethylidene]-2,5-dihydro-1,3-thiazole-2-carboxylate -> 2-(2-Carboxy-4-methylthiazol-5-yl)ethyl phosphate  (cytosol)
   Genes: WP_005778065.1